479437.5 (emmamglass/PATHGENN): Chloroalkane and chloroalkene degradation
Organism: Eggerthella lenta DSM 2243
5 reactions and 7 genes.
The model file names no subsystems; reactions are grouped by the subsystem or pathway that their identifiers have in BiGG, VMH, KEGG or MetaCyc, so a group may be only a fragment of its pathway.
The model names genes by KEGG entries, such as nik:F5I99_00255. These are probably homologs, not this organism's own genes.

reaction | equation | compartment | EC | gene rule | PMID
rxn06926_c: Reduced Ferredoxin:Acetylene Oxidoreductase (Atp-Hydrolysing) | Ethyne + H2O + ATP + H+ + Reducedferredoxin ⇌ Ethylene + ADP + Phosphate + Oxidizedferredoxin | cytosol | 1.18.6.1 | nik:F5I99_00255 or rpx:Rpdx1_2420 | -
rxn03598_c: Chloroacetaldehyde:NAD+ oxidoreductase | 2-Chloroethanal + H2O + NAD ⇌ Chloroacetic acid + NADH + 2 H+ | cytosol | 1.2.1.-, 1.2.1.3 | ele:Elen_2479 or ele:Elen_1838 | -
rxn03681_c: acetaldehyde hydro-lyase | Ethyne + H2O → Acetaldehyde | cytosol | 4.2.1.112 | pace:A6070_04635 or pef:A7E78_00110 | -
rxn14089_c: cis-3-Chloro-2-propene-1-ol:NAD+ oxidoreductase | cis-3-Chloro-2-propene-1-ol + NAD ⇌ NADH + H+ + cis-3-Chloroallyl aldehyde | cytosol | 1.1.1.1 | ele:Elen_2478 | -
rxn06890_c: rxn06890 | cis-3-Chloroallyl aldehyde + H2O → cis-3-Chloroacrylic acid + 3 H+ | cytosol | 1.2.1.3 | ele:Elen_2479 or ele:Elen_1838 | -

Genes: nik:F5I99_00255, rpx:Rpdx1_2420, ele:Elen_2479, ele:Elen_1838, pace:A6070_04635, pef:A7E78_00110, ele:Elen_2478